One subsystem of ThominisUnknown (maureencarey/paradigm), a genome-scale metabolic model of an organism or community that the file does not name: 17 reactions and 17 genes.
The model file names no subsystems; reactions are grouped by the subsystem or pathway that their identifiers have in BiGG, VMH, KEGG or MetaCyc, so a group may be only a fragment of its pathway.

reaction | equation | compartment | EC | gene rule | PMID
Acetate-CoA ligase (ADP-forming) | ATP + CoA + Propionate (n-C3:0) → ADP + Phosphate + Propanoyl-CoA | cytoplasm | 6.2.1.13 | THOM_2222-t26_1-p1 | -
L-fucose isomerase | D Arabinose → D-Ribulose | cytoplasm | 5.3.1.3 | THOM_0558-t26_1-p1 | -
Glycerol-3-phosphate dehydrogenase (NADP) | Glycerol 3-phosphate + NADP+ → Dihydroxyacetone phosphate + H+ + NADPH | cytoplasm | 1.1.1.94 | THOM_1344-t26_1-p1 | -
Phosphofructokinase | ATP + D-Tagatose 6-phosphate → ADP + H+ + D-Tagatose 1,6-biphosphate | cytoplasm | 2.7.1.144, 2.7.1.11, 2.7.1.56 | (THOM_3303-t26_1-p1 and THOM_3303-t26_1-p1) or THOM_3303-t26_1-p1 | -
2,5-diketo-D-gluconate reductase | 2,5-diketo-D-gluconate + H+ + NADPH → 2-Dehydro-L-gulonate + NADP+ | cytoplasm | - | THOM_0395-t26_1-p1 | -
Hexokinase (D-mannose:ATP) | ATP + D-Mannose → ADP + H+ + D-Mannose 6-phosphate | cytoplasm | 2.7.1.1, 2.7.1.7 | THOM_0898-t26_1-p1 | -
Mannose-6-phosphate isomerase | D-Mannose 6-phosphate → D-Fructose 6-phosphate | cytoplasm | 5.3.1.8 | THOM_3149-t26_1-p1 | -
DGC3D | 2-Deoxy-D-gluconate + NAD+ → 3-Dehydro-2-deoxy-D-gluconate + H+ + NADH | cytoplasm | 1.1.1.125 | THOM_1225-t26_1-p1 | -
Alcohol dehydrogenase (glycerol) | D-Glyceraldehyde + H+ + NADH → Glycerol + NAD+ | cytoplasm | 1.1.1.21, 1.1.1.72 | THOM_0395-t26_1-p1 | -
Phosphoglucomutase | D-Glucose 1-phosphate → D-Glucose 6-phosphate | cytoplasm | 5.4.2.5, 5.4.2.8, 5.4.2.2 | THOM_0017-t26_1-p1 or THOM_1321-t26_1-p1 | -
Alpha,alpha-trehalose-phosphate synthase (UDP-forming) | D-Glucose 6-phosphate + UDPglucose → H+ + Alpha,alpha'-Trehalose 6-phosphate + UDP | cytoplasm | 2.4.1.15 | (THOM_0388-t26_1-p1 and THOM_3285-t26_1-p1) or THOM_3285-t26_1-p1 | -
Trehalose-phosphatase | H2O + Alpha,alpha'-Trehalose 6-phosphate → Phosphate + Trehalose | cytoplasm | 3.1.3.12 | THOM_3285-t26_1-p1 or THOM_0388-t26_1-p1 | -
Alpha,alpha-trehalase | H2O + Trehalose → 2 D-Glucose | cytoplasm | 3.2.1.28 | THOM_1246 or THOM_3221 | -
Phosphomannomutase | D-Mannose 1-phosphate → D-Mannose 6-phosphate | cytoplasm | 5.4.2.8 | THOM_1321-t26_1-p1 or THOM_0091-t26_1-p1 or THOM_3149-t26_1-p1 | -
Allose 6-phosphate isomerase | D-Allose 6-phosphate → Allulose 6-phosphate | cytoplasm | 5.3.1.6 | THOM_0797 | -
Galactokinase | ATP + D-Galactose → ADP + Alpha-D-Galactose 1-phosphate + H+ | cytoplasm | 2.7.1.6 | THOM_1207 | -
Tartronate semialdehyde reductase | 2-Hydroxy-3-oxopropanoate + H+ + NADH → (R)-Glycerate + NAD+ | cytoplasm | 1.1.1.60 | - | -

Subsystem: Alternate Carbon Metabolism